Starch and sucrose metabolism in Lactobacillus acidophilus
Subsystem of Lactobacillus acidophilus strain ATCC 53544 (Tjmoutinho/Lactobacillus), a genome-scale metabolic model of Lactobacillus acidophilus. It holds 12 reactions and 12 genes.
The model file names no subsystems; reactions are grouped by the subsystem or pathway that their identifiers have in BiGG, VMH, KEGG or MetaCyc, so a group may be only a fragment of its pathway.

reaction | equation | compartment | EC | gene rule | PMID
rxn01966_c: alpha,alpha-Trehalose:orthophosphate beta-D-glucosyltransferase | Phosphate + TRHL <=> D-Glucose + beta-D-Glucose 1-phosphate | cytosol | 2.4.1.64 | 1579__SBML_DOTQSBML_DOT__peg_._214 | -
rxn01132_c: Maltose:phosphate 1-beta-D-glucosyltransferase | Phosphate + Maltose <=> D-Glucose + beta-D-Glucose 1-phosphate | cytosol | 2.4.1.8 | 1579__SBML_DOTQSBML_DOT__peg_._214 | -
rxn00606_c: alpha,alpha-Trehalose-6-phosphate phosphoglucohydrolase | H2O + Trehalose 6-phosphate <=> D-Glucose + D-glucose-6-phosphate | cytosol | 3.2.1.122, 3.2.1.93 | 1579__SBML_DOTQSBML_DOT__peg_._1312 | -
rxn05746_c: Maltodextrin glucosidase (maltotriose) | H2O + Amylotriose <=> D-Glucose + Maltose | cytosol | 2.4.1.8, 3.2.1.20 | 1579__SBML_DOTQSBML_DOT__peg_._216 | -
rxn00022_c: maltose glucohydrolase | H2O + Maltose => 2 D-Glucose | cytosol | 3.2.1.20 | 1579__SBML_DOTQSBML_DOT__peg_._216 or 1579__SBML_DOTQSBML_DOT__peg_._461 | -
rxn01967_c: beta-D-Glucose 1-phosphate 1,6-phosphomutase | beta-D-Glucose 1-phosphate <=> beta-D-Glucose 6-phosphate | cytosol | 5.4.2.6 | 1579__SBML_DOTQSBML_DOT__peg_._213 or 1579__SBML_DOTQSBML_DOT__peg_._213 | -
rxn00020_c: cellobiose glucohydrolase | H2O + CELB => 2 beta-D-Glucose | cytosol | 3.2.1.21 | 1579__SBML_DOTQSBML_DOT__peg_._1189 | -
rxn00607_c: Maltose-6'-phosphate 6-phosphoglucohydrolase | H2O + maltose-6-phosphate => D-Glucose + D-glucose-6-phosphate | cytosol | 3.2.1.122 | 1579__SBML_DOTQSBML_DOT__peg_._35 | -
rxn00222_c: cellobiose glucohydrolase | H2O + CELB => 2 D-Glucose | cytosol | 3.2.1.21, 3.2.1.74 | 1579__SBML_DOTQSBML_DOT__peg_._1189 | -
rxn00577_c: sucrose:phosphate alpha-D-glucosyltransferase | Phosphate + Sucrose <=> D-Fructose + Glucose-1-phosphate | cytosol | 2.4.1.7 | 1579__SBML_DOTQSBML_DOT__peg_._1730 or 1579__SBML_DOTQSBML_DOT__peg_._815 | -
rxn00695_c: ATP:alpha-D-glucose-1-phosphate adenylyltransferase | ATP + Glucose-1-phosphate <=> PPi + ADPglucose | cytosol | 2.7.7.27 | 1579__SBML_DOTQSBML_DOT__peg_._987 and 1579__SBML_DOTQSBML_DOT__peg_._988 | -
rxn01215_c: 3-phospho-D-glyceroyl-phosphate:alpha-D-glucose-1-phosphate 6-phosphotransferase | H+ + Glucose-1-phosphate + 1,3-Bisphospho-D-glycerate <=> 3-Phosphoglycerate + alpha-D-glucose-1,6-biphosphate | cytosol | 2.7.1.106 | 1579__SBML_DOTQSBML_DOT__peg_._1257 | -